Heme synthesis in Ruminococcus callidus ATCC 2776001
Subsystem of AGORA 1.03 Ruminococcus callidus ATCC 2776001, a genome-scale metabolic model of Ruminococcus callidus ATCC 2776001. It holds 4 reactions and 4 genes.

reaction | equation | compartment | EC | gene rule | PMID
G1SAT: glutamate-1-semialdehyde aminotransferase | L-Glutamate 1-semialdehyde <-> 5-Amino-4-oxopentanoate | cytosol | 5.4.3.8 | g.215865.CDS.2654 | -
PPBNGS: Porphobilinogen Synthase | 2 5-Amino-4-oxopentanoate -> 2 Water + proton + Porphobilinogen | cytosol | 4.2.1.24 | g.215865.CDS.2292 | -
HMBS: Hydroxymethylbilane Synthase | Water + 4 Porphobilinogen -> Hydroxymethylbilane + 4 Ammonium | cytosol | 2.5.1.61, 4.3.1.8 | g.215865.CDS.2405 | -
UPP3S: Uroporphyrinogen-Iii Synthase | Hydroxymethylbilane -> Water + Uroporphyrinogen III | cytosol | 4.2.1.75 | g.215865.CDS.2131 | -